Citrate cycle (TCA cycle) - Bacillus velezensis AS43.3
KEGG pathway bamp00020
Organism: Bacillus velezensis AS43.3 (Prokaryotes > Bacteria > Bacilli > Bacillus)
The steps and any description are KEGG's general ones. This genome's genes are matched to them by orthology.
Class: Metabolism > Carbohydrate metabolism

[Citrate cycle (TCA cycle, Krebs cycle) (module M00009, complete in this genome)]
1) Acetyl-CoA + Oxaloacetate <=> Citrate. Citrate + CoA <=> Acetyl-CoA + H2O + Oxaloacetate (R00351, EC 2.3.3.1, 2.3.3.5). Catalysed by citrate synthase: B938_04635, B938_11585; 2-methylcitrate synthase: B938_13540.
2) Citrate <=> Isocitrate. Citrate <=> cis-Aconitate + H2O (R01325, EC 4.2.1.3). Catalysed by aconitate hydratase A / 2-methylisocitrate dehydratase: B938_09215. Then: Isocitrate <=> cis-Aconitate + H2O (R01900, EC 4.2.1.3). Catalysed by aconitate hydratase A / 2-methylisocitrate dehydratase: B938_09215. Alternatively: Citrate <=> Isocitrate (R01324, EC 4.2.1.3). Catalysed by aconitate hydratase A / 2-methylisocitrate dehydratase: B938_09215.
3) Isocitrate => 2-Oxoglutarate. Isocitrate + NADP+ <=> Oxalosuccinate + NADPH + H+ (R01899, EC 1.1.1.42). Catalysed by isocitrate dehydrogenase: B938_13535. Then: Oxalosuccinate <=> 2-Oxoglutarate + CO2 (R00268, EC 1.1.1.42). Catalysed by isocitrate dehydrogenase: B938_13535. Alternatively: Isocitrate + NADP+ <=> 2-Oxoglutarate + CO2 + NADPH + H+ (R00267, EC 1.1.1.42). Catalysed by isocitrate dehydrogenase: B938_13535.
4) 2-Oxoglutarate + Enzyme N6-(lipoyl)lysine => [Dihydrolipoyllysine-residue succinyltransferase] S-succinyldihydrolipoyllysine. 2-Oxoglutarate + Thiamin diphosphate <=> 3-Carboxy-1-hydroxypropyl-ThPP + CO2 (R00621, EC 1.2.4.2). Catalysed by 2-oxoglutarate dehydrogenase E1 component: sucA (B938_09900). Then: 3-Carboxy-1-hydroxypropyl-ThPP + Enzyme N6-(lipoyl)lysine <=> [Dihydrolipoyllysine-residue succinyltransferase] S-succinyldihydrolipoyllysine + Thiamin diphosphate (R03316, EC 1.2.4.2). Catalysed by 2-oxoglutarate dehydrogenase E1 component: sucA. Alternatively: 2-Oxoglutarate + Enzyme N6-(lipoyl)lysine <=> [Dihydrolipoyllysine-residue succinyltransferase] S-succinyldihydrolipoyllysine + CO2 (R01700, EC 1.2.4.2). Catalysed by 2-oxoglutarate dehydrogenase E1 component: sucA.
5) [Dihydrolipoyllysine-residue succinyltransferase] S-succinyldihydrolipoyllysine <=> Succinyl-CoA + Enzyme N6-(dihydrolipoyl)lysine. Succinyl-CoA + Enzyme N6-(dihydrolipoyl)lysine <=> CoA + [Dihydrolipoyllysine-residue succinyltransferase] S-succinyldihydrolipoyllysine (R02570, EC 2.3.1.61). Catalysed by 2-oxoglutarate dehydrogenase E2 component (dihydrolipoamide succinyltransferase): B938_09895.
6) Enzyme N6-(dihydrolipoyl)lysine <=> Enzyme N6-(lipoyl)lysine. Enzyme N6-(dihydrolipoyl)lysine + NAD+ <=> Enzyme N6-(lipoyl)lysine + NADH + H+ (R07618, EC 1.8.1.4). Catalysed by dihydrolipoyl dehydrogenase: acoL (B938_04000), B938_07525, B938_11545.
7) Succinyl-CoA <=> Succinate. ATP + Succinate + CoA <=> ADP + Orthophosphate + Succinyl-CoA (R00405, EC 6.2.1.5). Catalysed by succinyl-CoA synthetase alpha subunit: B938_08270; succinyl-CoA synthetase beta subunit: sucC (B938_08265).
8) Succinate <=> Fumarate. Quinone + Succinate <=> Hydroquinone + Fumarate (R02164, EC 1.3.5.1). Catalysed by succinate dehydrogenase flavoprotein subunit: sdhA (B938_13180); succinate dehydrogenase iron-sulfur subunit: sdhB (B938_13175); succinate dehydrogenase cytochrome b subunit: B938_13185.
9) Fumarate <=> (S)-Malate. (S)-Malate <=> Fumarate + H2O (R01082, EC 4.2.1.2). Catalysed by fumarate hydratase, class II: fumC (B938_15440).
10) (S)-Malate <=> Oxaloacetate. (S)-Malate + NAD+ <=> Oxaloacetate + NADH + H+ (R00342, EC 1.1.1.37). Catalysed by malate dehydrogenase: B938_13530.

[Pyruvate oxidation, pyruvate => acetyl-CoA (module M00307, complete in this genome)]
1) Pyruvate + Thiamin diphosphate => 2-(alpha-Hydroxyethyl)thiamine diphosphate. Pyruvate + Thiamin diphosphate <=> 2-(alpha-Hydroxyethyl)thiamine diphosphate + CO2 (R00014, EC 1.2.4.1). Catalysed by pyruvate dehydrogenase E1 component subunit alpha: B938_07510; pyruvate dehydrogenase E1 component subunit beta: B938_07515.
2) 2-(alpha-Hydroxyethyl)thiamine diphosphate + Enzyme N6-(lipoyl)lysine <=> [Dihydrolipoyllysine-residue acetyltransferase] S-acetyldihydrolipoyllysine + Thiamin diphosphate (R03270, EC 1.2.4.1). Catalysed by pyruvate dehydrogenase E1 component subunit alpha: B938_07510; pyruvate dehydrogenase E1 component subunit beta: B938_07515.
3) [Dihydrolipoyllysine-residue acetyltransferase] S-acetyldihydrolipoyllysine <=> Acetyl-CoA + Enzyme N6-(dihydrolipoyl)lysine. Acetyl-CoA + Enzyme N6-(dihydrolipoyl)lysine <=> CoA + [Dihydrolipoyllysine-residue acetyltransferase] S-acetyldihydrolipoyllysine (R02569, EC 2.3.1.12). Catalysed by pyruvate dehydrogenase E2 component (dihydrolipoyllysine-residue acetyltransferase): B938_03995, B938_07520.
- Alternative to steps 1-3: Pyruvate => Acetyl-CoA. Pyruvate + CoA + NAD+ <=> Acetyl-CoA + CO2 + NADH + H+ (R00209, EC 1.2.1.104). Catalysed by pyruvate dehydrogenase E1 component subunit alpha: B938_07510; pyruvate dehydrogenase E1 component subunit beta: B938_07515; dihydrolipoyl dehydrogenase: acoL, B938_07525, B938_11545; pyruvate dehydrogenase E2 component (dihydrolipoyllysine-residue acetyltransferase): B938_03995, B938_07520.
4) Enzyme N6-(dihydrolipoyl)lysine <=> Enzyme N6-(lipoyl)lysine. Reaction R07618 (acoL, B938_07525, B938_11545), as in step 6 of module M00009.

[Further reactions]
- Oxaloacetate => Phosphoenolpyruvate. ATP + Oxaloacetate <=> ADP + Phosphoenolpyruvate + CO2 (R00341, EC 4.1.1.49). Catalysed by phosphoenolpyruvate carboxykinase (ATP): B938_14230.
- Pyruvate => Oxaloacetate. ATP + Pyruvate + HCO3- <=> ADP + Orthophosphate + Oxaloacetate (R00344, EC 6.4.1.1). Catalysed by pyruvate carboxylase: B938_07645.

[Modules complete in this genome]
- Citrate cycle, first carbon oxidation, oxaloacetate => 2-oxoglutarate (M00010)
- Citrate cycle, second carbon oxidation, 2-oxoglutarate => oxaloacetate (M00011)
- Gluconeogenesis, oxaloacetate => fructose-6P (M00003)
- Citrate cycle (TCA cycle, Krebs cycle) (M00009)
- Pyruvate oxidation, pyruvate => acetyl-CoA (M00307)
- Methylcitrate cycle (M00982)
